Glycolysis / Gluconeogenesis in Eubacterium sp. CAG:180
Subsystem of 1262882.0 (lanl/friendlyNets), a genome-scale metabolic model of Eubacterium sp. CAG:180. It holds 11 reactions and 14 genes.
The model file names no subsystems; reactions are grouped by the subsystem or pathway that their identifiers have in BiGG, VMH, KEGG or MetaCyc, so a group may be only a fragment of its pathway.

1. D-Glyceraldehyde-3-phosphate:NAD+ oxidoreductase(phosphorylating), EC 1.2.1.12, 1.2.1.59
   Glyceraldehyde3-phosphate + NAD + Phosphate ⇌ 1,3-Bisphospho-D-glycerate + NADH + H+  (cytosol)
   Genes: CCY91754.1

2. ATP:3-phospho-D-glycerate 1-phosphotransferase, EC 2.7.2.3
   ATP + 3-Phosphoglycerate ⇌ ADP + 1,3-Bisphospho-D-glycerate  (cytosol)
   Genes: CCY91112.1

3. GTP:oxaloacetate carboxy-lyase (adding GTP;phosphoenolpyruvate-forming), EC 4.1.1.32
   GTP + Oxaloacetate → CO2 + GDP + Phosphoenolpyruvate  (cytosol)
   Genes: CCY90475.1

4. beta-D-Glucose 6-phosphate ketol-isomerase, EC 5.3.1.9
   beta-D-Glucose 6-phosphate ⇌ D-fructose-6-phosphate  (cytosol)
   Genes: CCY92951.1

5. (S)-Lactate:NAD+ oxidoreductase, EC 1.1.1.27
   NAD + L-Lactate ⇌ NADH + Pyruvate + H+  (cytosol)
   Genes: CCY92639.1

6. ATP:pyruvate 2-O-phosphotransferase, EC 2.7.1.40
   ATP + Pyruvate → ADP + Phosphoenolpyruvate + H+  (cytosol)
   Genes: CCY92889.1

7. pyruvate:thiamin diphosphate acetaldehydetransferase (decarboxylating), EC 1.2.4.1, 2.2.1.6, 4.1.1.1
   Pyruvate + TPP + H+ → 2-Hydroxyethyl-ThPP + CO2  (cytosol)
   Genes: CCY91477.1 and CCY92280.1

8. D-glyceraldehyde-3-phosphate aldose-ketose-isomerase, EC 5.3.1.1
   Glyceraldehyde3-phosphate ⇌ Glycerone-phosphate  (cytosol)
   Genes: CCY91113.1

9. 2-Phospho-D-glycerate 2,3-phosphomutase, EC 5.4.2.1, 5.4.2.11, 5.4.2.12
   2-Phospho-D-glycerate ⇌ 3-Phosphoglycerate  (cytosol)
   Genes: CCY91114.1

10. Ethanol:NAD+ oxidoreductase, EC 1.1.1.1, 1.1.1.71
   Ethanol + NAD ⇌ NADH + H+ + Acetaldehyde  (cytosol)
   Genes: CCY90082.1 or CCY90297.1 or CCY92510.1

11. D-glucose 1-epimerase, EC 5.1.3.3
   D-Glucose ⇌ beta-D-Glucose  (cytosol)
   Genes: CCY91475.1

Genes: CCY92889.1, CCY91754.1, CCY90475.1, CCY92951.1, CCY92639.1, CCY91113.1, CCY91112.1, CCY91114.1, CCY90082.1, CCY90297.1, CCY92510.1, CCY91477.1, CCY92280.1, CCY91475.1